# Cardiolipin Biosynthesis CL(i-12:0/19:0/24:0/24:0) (SMP0245485)

Organism: Homo sapiens
Category: Metabolite Pathway / Metabolic

## Summary
Cardiolipin (CL) is an important component of the inner mitochondrial membrane where it constitutes about 20% of the total lipid composition. It is essential for the optimal function of numerous enzymes that are involved in mitochondrial energy metabolism (Wikipedia). Cardiolipin biosynthesis occurs mainly in the mitochondria, but there also exists an alternative synthesis route for CDP-diacylglycerol that takes place in the endoplasmic reticulum. This second route may supplement this pathway. All membrane-localized enzymes are coloured dark green in the image. First, dihydroxyacetone phosphate (or glycerone phosphate) from glycolysis is used by the cytosolic enzyme glycerol-3-phosphate dehydrogenase [NAD(+)] to synthesize sn-glycerol 3-phosphate. Second, the mitochondrial outer membrane enzyme glycerol-3-phosphate acyltransferase esterifies an acyl-group to the sn-1 position of sn-glycerol 3-phosphate to form 1-acyl-sn-glycerol 3-phosphate (lysophosphatidic acid or LPA). Third, the enzyme 1-acyl-sn-glycerol-3-phosphate acyltransferase converts LPA into phosphatidic acid (PA or 1,2-diacyl-sn-glycerol 3-phosphate) by esterifying an acyl-group to the sn-2 position of the glycerol backbone. PA is then transferred to the inner mitochondrial membrane to continue cardiolipin synthesis. Fourth, magnesium-dependent phosphatidate cytidylyltransferase catalyzes the conversion of PA into CDP-diacylglycerol. Fifth, CDP-diacylglycerol--glycerol-3-phosphate 3-phosphatidyltransferase synthesizes phosphatidylglycerophosphate (PGP). Sixth, phosphatidylglycerophosphatase and protein-tyrosine phosphatase dephosphorylates PGP to form phosphatidylglycerol (PG). Last, cardiolipin synthase catalyzes the synthesis of cardiolipin by transferring a phosphatidyl group from a second CDP-diacylglycerol to PG. It requires a divalent metal cation cofactor.

## Proteins
Glycerol-3-phosphate dehydrogenase [NAD(+)], cytoplasmic (GPD1, P21695); 1-Acyl-sn-glycerol-3-phosphate acyltransferase epsilon (AGPAT5, Q9NUQ2); Phosphatidate cytidylyltransferase 2 (CDS2, O95674); CDP-diacylglycerol--glycerol-3-phosphate 3-phosphatidyltransferase, mitochondrial (PGS1, Q32NB8); Phosphatidylglycerophosphatase and protein-tyrosine phosphatase 1 (PTPMT1, Q8WUK0); Cardiolipin synthase (CRLS1, Q9UJA2); Glycerol-3-phosphate acyltransferase

## Genes in the diagram
GPAM

## Metabolites
CDP-DG(24:0/24:0); Coenzyme A; Cytidine monophosphate; Cytidine triphosphate; Dihydroxyacetone phosphate; Glycerol 3-phosphate; Hydrogen Ion; Isododecanoyl-CoA; LysoPA(i-12:0/0:0); NAD; NADH; Nonadecanoyl-CoA; PG(16:0/16:0); Phosphate; Pyrophosphate; Water

## Reactions among these elements
1. Dihydroxyacetone phosphate + NADH => Glycerol 3-phosphate + NAD; enzyme: Glycerol-3-phosphate dehydrogenase [NAD(+)], cytoplasmic (GPD1)
2. Isododecanoyl-CoA + Glycerol 3-phosphate => Coenzyme A + LysoPA(i-12:0/0:0); enzyme: Glycerol-3-phosphate acyltransferase (GPAM)

## References
PMID 16678169, PMID 21173190, PMID 22409430, PMID 18238778, PMID 24549054, PMID 7772607, PMID 14702039, PMID 17974005